1437007.3 (emmamglass/PATHGENN): Starch and sucrose metabolism
Organism: Streptococcus pyogenes STAB902
12 reactions and 15 genes.
The model file names no subsystems; reactions are grouped by the subsystem or pathway that their identifiers have in BiGG, VMH, KEGG or MetaCyc, so a group may be only a fragment of its pathway.
The model names genes by KEGG entries, such as tur:AT726_07565. These are probably homologs, not this organism's own genes.

reaction | equation | compartment | EC | gene rule | PMID
rxn15233_c: Isomaltose 6-alpha-D-glucanohydrolase | Brachiose + H2O ⇌ beta-D-Glucose + ALPHA-D-GLUCOSE | cytosol | 3.2.1.10 | tur:AT726_07565 | -
rxn33580_c: Cellobiose Glucohydrolase | CELB + H2O ⇌ 2 beta-D-Glucose | cytosol | 3.2.1.21 | spg:SpyM3_1293 or noa:BKM31_32915 | -
rxn15073_c: Alpha,Alpha-Trehalose-6-Phosphate Phosphoglucohydrolase | Trehalose 6-phosphate + H2O ⇌ ALPHA-D-GLUCOSE + 6-O-phosphonato-alpha-D-glucopyranose | cytosol | 3.2.1.122 | spg:SpyM3_1785 | -
rxn28256_c: R06088 | H2O + Sucrose ⇌ ALPHA-D-GLUCOSE + FRUCTOSE | cytosol | 3.2.1.20, 3.2.1.26, 3.2.1.48 | kpj:N559_3834 or spg:SpyM3_1570 | -
rxn38344_c: Hexokinase | FRUCTOSE + ATP ⇌ ADP + H+ + 6-O-phosphonato-beta-D-fructofuranose | cytosol | 2.7.1.1, 2.7.1.4 | spg:SpyM3_1567 | -
rxn31426_c: 1,4-alpha-D-Glucan:orthophosphate alpha-D-glucosyltransferase | Glucose-1-phosphate + Amylose ⇌ Starch + Phosphate | cytosol | 2.4.1.1 | spg:SpyM3_0981 or spg:SpyM3_0980 or axl:AXY_17360 | -
rxn15604_c: R06212 | Sucrose + Protein N-pros-phosphohistidine ⇌ 6-Phosphosucrose + Protein histidine | cytosol | 2.7.1.69 | cac:CA_C0423 or spg:SpyM3_1569 | -
rxn30018_c: Beta-Fructofuranosidase | H2O + 6-Phosphosucrose ⇌ D-glucose-6-phosphate + D-Fructose | cytosol | 3.2.1.26 | kpj:N559_3834 or spg:SpyM3_1570 | -
rxn15449_c: Protein-N(pai)-phosphohistidine:sugar N(pai)-phosphotransferase | Maltose + Protein N-pros-phosphohistidine ⇌ maltose-6-phosphate + Protein histidine | cytosol | 2.7.1.69 | spg:SpyM3_1708 | -
rxn11965_c: rxn11965 | TRHL + Protein N-pros-phosphohistidine ⇌ Trehalose 6-phosphate + Protein histidine | cytosol | 2.7.1.69 | spg:SpyM3_1786 | -
rxn06403_c: D-Glucoside glucohydrolase | D-Glucoside + H2O ⇌ ROH + D-Glucose | cytosol | 3.2.1.21 | spg:SpyM3_1293 or noa:BKM31_32915 | -
rxn01967_c: beta-D-Glucose 1-phosphate 1,6-phosphomutase | beta-D-Glucose 1-phosphate ⇌ beta-D-Glucose 6-phosphate | cytosol | 5.4.2.6 | spat:A0O21_02840 | -

Genes: tur:AT726_07565, spg:SpyM3_0981, spg:SpyM3_0980, axl:AXY_17360, cac:CA_C0423, spg:SpyM3_1569, spg:SpyM3_1567, spg:SpyM3_1708, spg:SpyM3_1293, noa:BKM31_32915, spg:SpyM3_1785, spg:SpyM3_1786, kpj:N559_3834, spg:SpyM3_1570, spat:A0O21_02840